# Biosynthesis of secondary metabolites - Aromatoleum petrolei (part 1 of 3)
KEGG pathway apet01110
Organism: Aromatoleum petrolei (Prokaryotes > Bacteria > Betaproteobacteria > Aromatoleum)
The steps and any description are KEGG's general ones. This genome's genes are matched to them by orthology.
Class: Pathway map

[Heme biosynthesis, plants and bacteria, glutamate => heme (module M00121, complete in this genome)]
Step 1: L-Glutamate <=> L-Glutamyl-tRNA(Glu). tRNA(Glu) + L-Glutamate + ATP <=> L-Glutamyl-tRNA(Glu) + Diphosphate + AMP (R05578, EC 6.1.1.17). Catalysed by glutamyl-tRNA synthetase: gltX (ToN1_49140).
Step 2: L-Glutamyl-tRNA(Glu) <=> (S)-4-Amino-5-oxopentanoate. L-Glutamyl-tRNA(Glu) + NADPH + H+ <=> (S)-4-Amino-5-oxopentanoate + tRNA(Glu) + NADP+ (R04109, EC 1.2.1.70). Catalysed by glutamyl-tRNA reductase: hemA (ToN1_34320).
Step 3: (S)-4-Amino-5-oxopentanoate <=> 5-Aminolevulinate. 5-Aminolevulinate <=> (S)-4-Amino-5-oxopentanoate (R02272, EC 5.4.3.8). Catalysed by glutamate-1-semialdehyde 2,1-aminomutase: hemL (ToN1_17910).
Step 4: 5-Aminolevulinate <=> Porphobilinogen. 2 5-Aminolevulinate <=> Porphobilinogen + 2 H2O (R00036, EC 4.2.1.24). Catalysed by porphobilinogen synthase: hemB (ToN1_35230).
Step 5: Porphobilinogen <=> Hydroxymethylbilane. 4 Porphobilinogen + H2O <=> Hydroxymethylbilane + 4 Ammonia (R00084, EC 2.5.1.61). Catalysed by hydroxymethylbilane synthase: hemC (ToN1_34440).
Step 6: Hydroxymethylbilane <=> Uroporphyrinogen III. Hydroxymethylbilane <=> Uroporphyrinogen III + H2O (R03165, EC 4.2.1.75). Catalysed by uroporphyrinogen-III synthase: hemD (ToN1_34450).
Step 7: Uroporphyrinogen III <=> Coproporphyrinogen III. Uroporphyrinogen III <=> Coproporphyrinogen III + 4 CO2 (R03197, EC 4.1.1.37). Catalysed by uroporphyrinogen decarboxylase: hemE (ToN1_25680).
Step 8: Coproporphyrinogen III <=> Protoporphyrinogen IX. Coproporphyrinogen III + Oxygen <=> Protoporphyrinogen IX + 2 CO2 + 2 H2O (R03220, EC 1.3.3.3). Catalysed by coproporphyrinogen III oxidase: hemF (ToN1_34480). Alternatively: Coproporphyrinogen III + 2 S-Adenosyl-L-methionine <=> Protoporphyrinogen IX + 2 CO2 + 2 L-Methionine + 2 5'-Deoxyadenosine (R06895, EC 1.3.98.3). Catalysed by oxygen-independent coproporphyrinogen III oxidase: hemN (ToN1_37010).
Step 9: Protoporphyrinogen IX => Protoporphyrin. Protoporphyrinogen IX + 3 Oxygen <=> Protoporphyrin + 3 Hydrogen peroxide (R03222, EC 1.3.3.4). Catalysed by protoporphyrinogen/coproporphyrinogen III oxidase: ToN1_07060. Alternatively: Protoporphyrinogen IX + 3 Acceptor <=> Protoporphyrin + 3 Reduced acceptor (R12605, EC 1.3.99.-). Catalysed by protoporphyrinogen IX oxidase: ToN1_18130.
Step 10: Protoporphyrin <=> Heme. Protoporphyrin + Fe2+ <=> Heme + 2 H+ (R00310, EC 4.98.1.1). Catalysed by protoporphyrin/coproporphyrin ferrochelatase: hemH (ToN1_37840).

[Valine/isoleucine biosynthesis, pyruvate => valine / 2-oxobutanoate => isoleucine (module M00019, complete in this genome)]
Step 1: Pyruvate <=> (S)-2-Acetolactate. (S)-2-Acetolactate + CO2 <=> 2 Pyruvate (R00226, EC 2.2.1.6). Catalysed by acetolactate synthase I/II/III large subunit: ToN1_02140, ilvI (ToN1_14250), ilvB (ToN1_37480); acetolactate synthase I/III small subunit: ilvH (ToN1_14260), ilvN (ToN1_37490).
Step 2: (S)-2-Acetolactate <=> 3-Hydroxy-3-methyl-2-oxobutanoic acid (R05071, EC 1.1.1.86). Catalysed by ketol-acid reductoisomerase: ilvC (ToN1_14270).
Step 3: 3-Hydroxy-3-methyl-2-oxobutanoic acid <=> (R)-2,3-Dihydroxy-3-methylbutanoate. (R)-2,3-Dihydroxy-3-methylbutanoate + NADP+ <=> 3-Hydroxy-3-methyl-2-oxobutanoic acid + NADPH + H+ (R04440, EC 1.1.1.86). Catalysed by ketol-acid reductoisomerase: ilvC.
Alternative to steps 2-3: (S)-2-Acetolactate => (R)-2,3-Dihydroxy-3-methylbutanoate. (R)-2,3-Dihydroxy-3-methylbutanoate + NADP+ <=> (S)-2-Acetolactate + NADPH + H+ (R04439, EC 1.1.1.86). Catalysed by ketol-acid reductoisomerase: ilvC.
Step 4: (R)-2,3-Dihydroxy-3-methylbutanoate <=> 3-Methyl-2-oxobutanoic acid. (R)-2,3-Dihydroxy-3-methylbutanoate <=> 3-Methyl-2-oxobutanoic acid + H2O (R04441, EC 4.2.1.9). Catalysed by dihydroxy-acid dehydratase: ilvD (ToN1_18450).
Step 5: 3-Methyl-2-oxobutanoic acid <=> L-Valine. L-Valine + 2-Oxoglutarate <=> 3-Methyl-2-oxobutanoic acid + L-Glutamate (R01214, EC 2.6.1.42). Catalysed by branched-chain amino acid aminotransferase: ilvE (ToN1_35620).
Step 6: New starting compound: 2-Oxobutanoate <=> (S)-2-Aceto-2-hydroxybutanoate. Pyruvate + 2-Oxobutanoate <=> (S)-2-Aceto-2-hydroxybutanoate + CO2 (R08648, EC 2.2.1.6). Catalysed by acetolactate synthase I/II/III large subunit: ToN1_02140, ilvI, ilvB; acetolactate synthase I/III small subunit: ilvH, ilvN.
Step 7: (S)-2-Aceto-2-hydroxybutanoate <=> (R)-3-Hydroxy-3-methyl-2-oxopentanoate (R05069, EC 1.1.1.86). Catalysed by ketol-acid reductoisomerase: ilvC.
Step 8: (R)-3-Hydroxy-3-methyl-2-oxopentanoate <=> (R)-2,3-Dihydroxy-3-methylpentanoate. (R)-2,3-Dihydroxy-3-methylpentanoate + NADP+ <=> (R)-3-Hydroxy-3-methyl-2-oxopentanoate + NADPH + H+ (R05068, EC 1.1.1.86). Catalysed by ketol-acid reductoisomerase: ilvC.
Step 9: (R)-2,3-Dihydroxy-3-methylpentanoate <=> (S)-3-Methyl-2-oxopentanoic acid. (R)-2,3-Dihydroxy-3-methylpentanoate <=> (S)-3-Methyl-2-oxopentanoic acid + H2O (R05070, EC 4.2.1.9). Catalysed by dihydroxy-acid dehydratase: ilvD.
Step 10: (S)-3-Methyl-2-oxopentanoic acid <=> L-Isoleucine. L-Isoleucine + 2-Oxoglutarate <=> (S)-3-Methyl-2-oxopentanoic acid + L-Glutamate (R02199, EC 2.6.1.42). Catalysed by branched-chain amino acid aminotransferase: ilvE.

[Riboflavin biosynthesis, plants and bacteria, GTP => riboflavin/FMN/FAD (module M00125, complete in this genome)]
Step 1: GTP <=> 2,5-Diamino-6-(5-phospho-D-ribosylamino)pyrimidin-4(3H)-one. GTP + 4 H2O <=> Formate + 2,5-Diamino-6-(5-phospho-D-ribosylamino)pyrimidin-4(3H)-one + 2 Orthophosphate (R00425, EC 3.5.4.25). Catalysed by GTP cyclohydrolase II: ribA (ToN1_06650); 3,4-dihydroxy 2-butanone 4-phosphate synthase / GTP cyclohydrolase II: ribB (ToN1_29190).
Step 2: 2,5-Diamino-6-(5-phospho-D-ribosylamino)pyrimidin-4(3H)-one <=> 5-Amino-6-(5'-phosphoribosylamino)uracil. 2,5-Diamino-6-(5-phospho-D-ribosylamino)pyrimidin-4(3H)-one + H2O <=> 5-Amino-6-(5'-phosphoribosylamino)uracil + Ammonia (R03459, EC 3.5.4.26). Catalysed by diaminohydroxyphosphoribosylaminopyrimidine deaminase / 5-amino-6-(5-phosphoribosylamino)uracil reductase: ribD (ToN1_35400).
Step 3: 5-Amino-6-(5'-phosphoribosylamino)uracil <=> 5-Amino-6-(5'-phospho-D-ribitylamino)uracil. 5-Amino-6-(5'-phospho-D-ribitylamino)uracil + NADP+ <=> 5-Amino-6-(5'-phosphoribosylamino)uracil + NADPH + H+ (R03458, EC 1.1.1.193). Catalysed by diaminohydroxyphosphoribosylaminopyrimidine deaminase / 5-amino-6-(5-phosphoribosylamino)uracil reductase: ribD.
Step 4: 5-Amino-6-(5'-phospho-D-ribitylamino)uracil <=> 5-Amino-6-(1-D-ribitylamino)uracil. 5-Amino-6-(5'-phospho-D-ribitylamino)uracil + H2O <=> 5-Amino-6-(1-D-ribitylamino)uracil + Orthophosphate (R07280, EC 3.1.3.104). Catalysed by FMN hydrolase / 5-amino-6-(5-phospho-D-ribitylamino)uracil phosphatase: ToN1_42840.
Step 5: New starting compound: D-Ribulose 5-phosphate <=> L-3,4-Dihydroxybutan-2-one 4-phosphate. D-Ribulose 5-phosphate <=> L-3,4-Dihydroxybutan-2-one 4-phosphate + Formate (R07281, EC 4.1.99.12). Catalysed by 3,4-dihydroxy 2-butanone 4-phosphate synthase / GTP cyclohydrolase II: ribB.
Step 6: 5-Amino-6-(1-D-ribitylamino)uracil + L-3,4-Dihydroxybutan-2-one 4-phosphate <=> 6,7-Dimethyl-8-(D-ribityl)lumazine. 5-Amino-6-(1-D-ribitylamino)uracil + L-3,4-Dihydroxybutan-2-one 4-phosphate <=> 6,7-Dimethyl-8-(D-ribityl)lumazine + 2 H2O + Orthophosphate (R04457, EC 2.5.1.78). Catalysed by 6,7-dimethyl-8-ribityllumazine synthase: ribH (ToN1_29180).
Step 7: 6,7-Dimethyl-8-(D-ribityl)lumazine <=> Riboflavin. 2 6,7-Dimethyl-8-(D-ribityl)lumazine <=> Riboflavin + 5-Amino-6-(1-D-ribitylamino)uracil (R00066, EC 2.5.1.9). Catalysed by riboflavin synthase: ribE (ToN1_29200).
Step 8: Riboflavin <=> FMN. ATP + Riboflavin <=> ADP + FMN (R00549, EC 2.7.1.26). Catalysed by riboflavin kinase / FMN adenylyltransferase: ToN1_11420.
Step 9: FMN <=> FAD. ATP + FMN <=> Diphosphate + FAD (R00161, EC 2.7.7.2). Catalysed by riboflavin kinase / FMN adenylyltransferase: ToN1_11420.

[Histidine biosynthesis, PRPP => histidine (module M00026, complete in this genome)]
Step 1: 5-Phospho-alpha-D-ribose 1-diphosphate <=> 1-(5-Phospho-D-ribosyl)-ATP. 1-(5-Phospho-D-ribosyl)-ATP + Diphosphate <=> ATP + 5-Phospho-alpha-D-ribose 1-diphosphate (R01071, EC 2.4.2.17). Catalysed by ATP phosphoribosyltransferase: hisG (ToN1_32840); ATP phosphoribosyltransferase regulatory subunit: hisZ (ToN1_33280).
Step 2: 1-(5-Phospho-D-ribosyl)-ATP <=> Phosphoribosyl-AMP. 1-(5-Phospho-D-ribosyl)-ATP + H2O <=> Phosphoribosyl-AMP + Diphosphate (R04035, EC 3.6.1.31). Catalysed by phosphoribosyl-ATP pyrophosphohydrolase: hisE (ToN1_32930).
Step 3: Phosphoribosyl-AMP <=> 5-(5-Phospho-D-ribosylaminoformimino)-1-(5-phosphoribosyl)-imidazole-4-carboxamide. Phosphoribosyl-AMP + H2O <=> 5-(5-Phospho-D-ribosylaminoformimino)-1-(5-phosphoribosyl)-imidazole-4-carboxamide (R04037, EC 3.5.4.19). Catalysed by phosphoribosyl-AMP cyclohydrolase: hisI (ToN1_32920).
Step 4: 5-(5-Phospho-D-ribosylaminoformimino)-1-(5-phosphoribosyl)-imidazole-4-carboxamide <=> N-(5'-Phospho-D-1'-ribulosylformimino)-5-amino-1-(5''-phospho-D-ribosyl)-4-imidazolecarboxamide (R04640, EC 5.3.1.16). Catalysed by phosphoribosylformimino-5-aminoimidazole carboxamide ribotide isomerase: hisA (ToN1_32900).
Step 5: N-(5'-Phospho-D-1'-ribulosylformimino)-5-amino-1-(5''-phospho-D-ribosyl)-4-imidazolecarboxamide <=> D-erythro-1-(Imidazol-4-yl)glycerol 3-phosphate. N-(5'-Phospho-D-1'-ribulosylformimino)-5-amino-1-(5''-phospho-D-ribosyl)-4-imidazolecarboxamide + L-Glutamine <=> D-erythro-1-(Imidazol-4-yl)glycerol 3-phosphate + 1-(5'-Phosphoribosyl)-5-amino-4-imidazolecarboxamide + L-Glutamate (R04558, EC 4.3.2.10). Catalysed by imidazole glycerol-phosphate synthase subunit HisF: hisF (ToN1_32910); imidazole glycerol-phosphate synthase subunit HisH: hisH (ToN1_32890).
Step 6: D-erythro-1-(Imidazol-4-yl)glycerol 3-phosphate <=> 3-(Imidazol-4-yl)-2-oxopropyl phosphate. D-erythro-1-(Imidazol-4-yl)glycerol 3-phosphate <=> 3-(Imidazol-4-yl)-2-oxopropyl phosphate + H2O (R03457, EC 4.2.1.19). Catalysed by imidazoleglycerol-phosphate dehydratase: hisB (ToN1_32880).
Step 7: 3-(Imidazol-4-yl)-2-oxopropyl phosphate <=> L-Histidinol phosphate. L-Histidinol phosphate + 2-Oxoglutarate <=> 3-(Imidazol-4-yl)-2-oxopropyl phosphate + L-Glutamate (R03243, EC 2.6.1.9). Catalysed by histidinol-phosphate aminotransferase: hisC1 (ToN1_23290), hisC2 (ToN1_32860).
Step 8: L-Histidinol phosphate <=> L-Histidinol. Reaction R03013. No gene is listed for this step.
Step 9: L-Histidinol <=> L-Histidinal. L-Histidinol + NAD+ <=> L-Histidinal + NADH + H+ (R03012, EC 1.1.1.23). Catalysed by histidinol dehydrogenase: hisD (ToN1_32850).
Step 10: L-Histidinal <=> L-Histidine. L-Histidinal + H2O + NAD+ <=> L-Histidine + NADH + H+ (R01163, EC 1.1.1.23). Catalysed by histidinol dehydrogenase: hisD.

[Ubiquinone biosynthesis, prokaryotes, chorismate (+ polyprenyl-PP) => ubiquinol (module M00117, complete in this genome)]
Step 1: Chorismate <=> 4-Hydroxybenzoate. 4-Hydroxybenzoate + Pyruvate <=> Chorismate (R01302, EC 4.1.3.40). Catalysed by chorismate lyase: ubiC (ToN1_21550); chorismate lyase / 3-hydroxybenzoate synthase: ToN1_47100.
Step 2: 4-Hydroxybenzoate + all-trans-Polyprenyl diphosphate <=> 4-Hydroxy-3-polyprenylbenzoate. all-trans-Polyprenyl diphosphate + 4-Hydroxybenzoate <=> 4-Hydroxy-3-polyprenylbenzoate + Diphosphate (R05000, EC 2.5.1.39). Catalysed by 4-hydroxybenzoate polyprenyltransferase: ubiA (ToN1_21540).
Step 3: 4-Hydroxy-3-polyprenylbenzoate <=> 2-Polyprenylphenol. 2-Polyprenylphenol + CO2 <=> 4-Hydroxy-3-polyprenylbenzoate (R04985, EC 4.1.1.98). Catalysed by 4-hydroxy-3-polyprenylbenzoate decarboxylase: ubiD (ToN1_21510); flavin prenyltransferase: ubiX1 (ToN1_08930), ubiX2 (ToN1_23740).
Step 4: 2-Polyprenylphenol <=> 2-Polyprenyl-6-hydroxyphenol. 2-Polyprenylphenol + NADPH + H+ + Oxygen <=> 2-Polyprenyl-6-hydroxyphenol + NADP+ + H2O (R08768, EC 1.14.13.240). Catalysed by 2-polyprenylphenol 6-hydroxylase: ToN1_31450.
Step 5: 2-Polyprenyl-6-hydroxyphenol <=> 2-Polyprenyl-6-methoxyphenol. 2-Polyprenyl-6-hydroxyphenol + S-Adenosyl-L-methionine <=> 2-Polyprenyl-6-methoxyphenol + S-Adenosyl-L-homocysteine (R08769, EC 2.1.1.222). Catalysed by 2-polyprenyl-6-hydroxyphenyl methylase / 3-demethylubiquinone-9 3-methyltransferase: ubiG (ToN1_15330).
Step 6: 2-Polyprenyl-6-methoxyphenol <=> 2-Methoxy-6-all-trans-polyprenyl-1,4-benzoquinol. 2-Polyprenyl-6-methoxyphenol + Oxygen <=> 2-Methoxy-6-all-trans-polyprenyl-1,4-benzoquinol + H2O (R12658, EC 1.14.13.-). Catalysed by 2-octaprenyl-6-methoxyphenol hydroxylase: ToN1_34540.
Step 7: 2-Methoxy-6-all-trans-polyprenyl-1,4-benzoquinol <=> 5-Methoxy-2-methyl-3-(all-trans-polyprenyl)benzene-1,4-diol. S-Adenosyl-L-methionine + 2-Methoxy-6-all-trans-polyprenyl-1,4-benzoquinol <=> S-Adenosyl-L-homocysteine + 5-Methoxy-2-methyl-3-(all-trans-polyprenyl)benzene-1,4-diol (R09737, EC 2.1.1.201). Catalysed by demethylmenaquinone methyltransferase / 2-methoxy-6-polyprenyl-1,4-benzoquinol methylase: ubiE (ToN1_24400).
Step 8: 5-Methoxy-2-methyl-3-(all-trans-polyprenyl)benzene-1,4-diol <=> 3-Demethylubiquinol. 5-Methoxy-2-methyl-3-(all-trans-polyprenyl)benzene-1,4-diol + Reduced acceptor + Oxygen <=> 3-Demethylubiquinol + Acceptor + H2O (R12067, EC 1.14.99.60). Catalysed by 3-demethoxyubiquinol 3-hydroxylase: coq7 (ToN1_35900).
Step 9: 3-Demethylubiquinol <=> Ubiquinol. S-Adenosyl-L-methionine + 3-Demethylubiquinol <=> S-Adenosyl-L-homocysteine + Ubiquinol (R12657, EC 2.1.1.64). Catalysed by 2-polyprenyl-6-hydroxyphenyl methylase / 3-demethylubiquinone-9 3-methyltransferase: ubiG.

[Ubiquinone biosynthesis, O2-independent, prokaryotes, chorismate (+ polyprenyl-PP) => ubiquinol (module M00989, complete in this genome)]
Step 1: Chorismate <=> 4-Hydroxybenzoate. Reaction R01302 (ubiC, ToN1_47100), as in step 1 of module M00117.
Step 2: 4-Hydroxybenzoate + all-trans-Polyprenyl diphosphate <=> 4-Hydroxy-3-polyprenylbenzoate. Reaction R05000 (ubiA), as in step 2 of module M00117.
Step 3: 4-Hydroxy-3-polyprenylbenzoate <=> 2-Polyprenylphenol. Reaction R04985 (ubiD, ubiX1, ubiX2), as in step 3 of module M00117.
Step 4: 2-Polyprenylphenol <=> 2-Polyprenyl-6-hydroxyphenol. 2-Polyprenylphenol + Prephenate + Acceptor <=> 2-Polyprenyl-6-hydroxyphenol + Phenylpyruvate + CO2 + Reduced acceptor (R13439, EC 1.97.1.15). Catalysed by 2-(all-trans-polyprenyl)phenol 6-hydroxylase (prephenate) UbiU: ToN1_01810, ToN1_23260, ToN1_29580; 2-(all-trans-polyprenyl)phenol 6-hydroxylase (prephenate) UbiV: ToN1_29570.
Step 5: 2-Polyprenyl-6-hydroxyphenol <=> 2-Polyprenyl-6-methoxyphenol. Reaction R08769 (ubiG), as in step 5 of module M00117.
Step 6: 2-Polyprenyl-6-methoxyphenol <=> 2-Methoxy-6-all-trans-polyprenyl-1,4-benzoquinol. 2-Polyprenyl-6-methoxyphenol + Prephenate + Acceptor <=> 2-Methoxy-6-all-trans-polyprenyl-1,4-benzoquinol + Phenylpyruvate + CO2 + Reduced acceptor (R13440, EC 1.97.1.15). Catalysed by 2-(all-trans-polyprenyl)phenol 6-hydroxylase (prephenate) UbiU: ToN1_01810, ToN1_23260, ToN1_29580; 2-(all-trans-polyprenyl)phenol 6-hydroxylase (prephenate) UbiV: ToN1_29570.
Step 7: 2-Methoxy-6-all-trans-polyprenyl-1,4-benzoquinol <=> 5-Methoxy-2-methyl-3-(all-trans-polyprenyl)benzene-1,4-diol. Reaction R09737 (ubiE), as in step 7 of module M00117.
Step 8: 5-Methoxy-2-methyl-3-(all-trans-polyprenyl)benzene-1,4-diol <=> 3-Demethylubiquinol. 5-Methoxy-2-methyl-3-(all-trans-polyprenyl)benzene-1,4-diol + Prephenate + Acceptor <=> 3-Demethylubiquinol + Phenylpyruvate + CO2 + Reduced acceptor (R13441, EC 1.97.1.15). Catalysed by 2-(all-trans-polyprenyl)phenol 6-hydroxylase (prephenate) UbiU: ToN1_01810, ToN1_23260, ToN1_29580; 2-(all-trans-polyprenyl)phenol 6-hydroxylase (prephenate) UbiV: ToN1_29570.
Step 9: 3-Demethylubiquinol <=> Ubiquinol. Reaction R12657 (ubiG), as in step 9 of module M00117.

[Shikimate pathway, phosphoenolpyruvate + erythrose-4P => chorismate (module M00022, complete in this genome)]
Step 1: Phosphoenolpyruvate + D-Erythrose 4-phosphate <=> 2-Dehydro-3-deoxy-D-arabino-heptonate 7-phosphate. Phosphoenolpyruvate + D-Erythrose 4-phosphate + H2O <=> 2-Dehydro-3-deoxy-D-arabino-heptonate 7-phosphate + Orthophosphate (R01826, EC 2.5.1.54). Catalysed by 3-deoxy-7-phosphoheptulonate synthase: aroF (ToN1_01040), aroG (ToN1_35550).
Step 2: 2-Dehydro-3-deoxy-D-arabino-heptonate 7-phosphate <=> 3-Dehydroquinate. 2-Dehydro-3-deoxy-D-arabino-heptonate 7-phosphate <=> 3-Dehydroquinate + Orthophosphate (R03083, EC 4.2.3.4). Catalysed by 3-dehydroquinate synthase: aroB (ToN1_21340).
Step 3: 3-Dehydroquinate <=> 3-Dehydroshikimate. 3-Dehydroquinate <=> 3-Dehydroshikimate + H2O (R03084, EC 4.2.1.10). Catalysed by 3-dehydroquinate dehydratase II: aroQ (ToN1_17260).
Step 4: 3-Dehydroshikimate <=> Shikimate. Shikimate + NADP+ <=> 3-Dehydroshikimate + NADPH + H+ (R02413, EC 1.1.1.25). Catalysed by shikimate dehydrogenase: aroE (ToN1_17870).
Step 5: Shikimate <=> Shikimate 3-phosphate. ATP + Shikimate <=> ADP + Shikimate 3-phosphate (R02412, EC 2.7.1.71). Catalysed by shikimate kinase: aroK1 (ToN1_21350).
Step 6: Shikimate 3-phosphate <=> 5-O-(1-Carboxyvinyl)-3-phosphoshikimate. Phosphoenolpyruvate + Shikimate 3-phosphate <=> Orthophosphate + 5-O-(1-Carboxyvinyl)-3-phosphoshikimate (R03460, EC 2.5.1.19). Catalysed by 3-phosphoshikimate 1-carboxyvinyltransferase: aroA (ToN1_15260).
Step 7: 5-O-(1-Carboxyvinyl)-3-phosphoshikimate <=> Chorismate. 5-O-(1-Carboxyvinyl)-3-phosphoshikimate <=> Chorismate + Orthophosphate (R01714, EC 4.2.3.5). Catalysed by chorismate synthase: aroC (ToN1_37510).

[Tryptophan biosynthesis, chorismate => tryptophan (module M00023, complete in this genome)]
Step 1: Chorismate <=> Anthranilate. Chorismate + Ammonia <=> Anthranilate + Pyruvate + H2O (R00985, EC 4.1.3.27). Catalysed by anthranilate synthase component I: trpE (ToN1_16510); anthranilate synthase component II: trpG (ToN1_16500). Alternatively: Chorismate + L-Glutamine <=> Anthranilate + Pyruvate + L-Glutamate (R00986, EC 4.1.3.27). Catalysed by anthranilate synthase component I: trpE; anthranilate synthase component II: trpG.
Step 2: Anthranilate <=> N-(5-Phospho-D-ribosyl)anthranilate. N-(5-Phospho-D-ribosyl)anthranilate + Diphosphate <=> Anthranilate + 5-Phospho-alpha-D-ribose 1-diphosphate (R01073, EC 2.4.2.18). Catalysed by anthranilate phosphoribosyltransferase: trpD (ToN1_16490).
Step 3: N-(5-Phospho-D-ribosyl)anthranilate <=> 1-(2-Carboxyphenylamino)-1-deoxy-D-ribulose 5-phosphate (R03509, EC 5.3.1.24). Catalysed by phosphoribosylanthranilate isomerase: trpF (ToN1_37630).
Step 4: 1-(2-Carboxyphenylamino)-1-deoxy-D-ribulose 5-phosphate <=> Indoleglycerol phosphate. 1-(2-Carboxyphenylamino)-1-deoxy-D-ribulose 5-phosphate <=> Indoleglycerol phosphate + CO2 + H2O (R03508, EC 4.1.1.48). Catalysed by indole-3-glycerol phosphate synthase: trpC (ToN1_16480).
Step 5: Indoleglycerol phosphate <=> L-Tryptophan. L-Serine + Indoleglycerol phosphate <=> L-Tryptophan + D-Glyceraldehyde 3-phosphate + H2O (R02722, EC 4.2.1.20). Catalysed by tryptophan synthase alpha chain: trpA (ToN1_37650); tryptophan synthase beta chain: trpB2 (ToN1_37640); tryptophan synthase beta chain: trpB1 (ToN1_31550).

[Glyoxylate cycle (module M00012, complete in this genome)]
Step 1: Acetyl-CoA + Oxaloacetate <=> Citrate. Citrate + CoA <=> Acetyl-CoA + H2O + Oxaloacetate (R00351, EC 2.3.3.1). Catalysed by citrate synthase: gltA2 (ToN1_47630).
Step 2: Citrate <=> cis-Aconitate. Citrate <=> cis-Aconitate + H2O (R01325, EC 4.2.1.3). Catalysed by aconitate hydratase 2 / 2-methylisocitrate dehydratase: acnB (ToN1_38850); aconitate hydratase A / 2-methylisocitrate dehydratase: acnA (ToN1_38830).
Step 3: cis-Aconitate <=> Isocitrate. Isocitrate <=> cis-Aconitate + H2O (R01900, EC 4.2.1.3). Catalysed by aconitate hydratase 2 / 2-methylisocitrate dehydratase: acnB; aconitate hydratase A / 2-methylisocitrate dehydratase: acnA.
Step 4: Isocitrate <=> Glyoxylate. Isocitrate <=> Succinate + Glyoxylate (R00479, EC 4.1.3.1). Catalysed by isocitrate/methylisocitrate lyase: aceA (ToN1_11260).
Step 5: Acetyl-CoA + Glyoxylate <=> (S)-Malate. (S)-Malate + CoA <=> Acetyl-CoA + H2O + Glyoxylate (R00472, EC 2.3.3.9). Catalysed by malate synthase: glcB (ToN1_10960).
Step 6: (S)-Malate <=> Oxaloacetate. (S)-Malate + NAD+ <=> Oxaloacetate + NADH + H+ (R00342, EC 1.1.1.37). Catalysed by malate dehydrogenase: mdh (ToN1_47560).

[Threonine biosynthesis, aspartate => homoserine => threonine (module M00018, complete in this genome)]
Step 1: L-Aspartate <=> 4-Phospho-L-aspartate. ATP + L-Aspartate <=> ADP + 4-Phospho-L-aspartate (R00480, EC 2.7.2.4). Catalysed by aspartate kinase: lysC (ToN1_14520).
Step 2: 4-Phospho-L-aspartate <=> L-Aspartate 4-semialdehyde. L-Aspartate 4-semialdehyde + Orthophosphate + NADP+ <=> 4-Phospho-L-aspartate + NADPH + H+ (R02291, EC 1.2.1.11). Catalysed by aspartate-semialdehyde dehydrogenase: asd (ToN1_37570).
Step 3: L-Aspartate 4-semialdehyde <=> L-Homoserine. L-Homoserine + NAD+ <=> L-Aspartate 4-semialdehyde + NADH + H+ (R01773, EC 1.1.1.3). Catalysed by homoserine dehydrogenase: hom (ToN1_38970). Alternatively: L-Homoserine + NADP+ <=> L-Aspartate 4-semialdehyde + NADPH + H+ (R01775, EC 1.1.1.3). Catalysed by homoserine dehydrogenase: hom.
Step 4: L-Homoserine <=> O-Phospho-L-homoserine. ATP + L-Homoserine <=> ADP + O-Phospho-L-homoserine (R01771, EC 2.7.1.39). Catalysed by phosphoserine / homoserine phosphotransferase: thrH (ToN1_23390); homoserine kinase type II: thrB (ToN1_30670).
Step 5: O-Phospho-L-homoserine <=> L-Threonine. O-Phospho-L-homoserine + H2O <=> L-Threonine + Orthophosphate (R01466, EC 4.2.3.1). Catalysed by threonine synthase: thrC (ToN1_38980).

[Pantothenate biosynthesis, valine/L-aspartate => pantothenate (module M00119, complete in this genome)]
Step 1: L-Valine <=> 3-Methyl-2-oxobutanoic acid. Reaction R01214 (ilvE), as in step 5 of module M00019.
Step 2: 3-Methyl-2-oxobutanoic acid <=> 2-Dehydropantoate. 5,10-Methylenetetrahydrofolate + 3-Methyl-2-oxobutanoic acid + H2O <=> Tetrahydrofolate + 2-Dehydropantoate (R01226, EC 2.1.2.11). Catalysed by 3-methyl-2-oxobutanoate hydroxymethyltransferase: panB (ToN1_14170).
Step 3: 2-Dehydropantoate <=> (R)-Pantoate. (R)-Pantoate + NADP+ <=> 2-Dehydropantoate + NADPH + H+ (R02472, EC 1.1.1.169). Catalysed by 2-dehydropantoate 2-reductase: apbA (ToN1_46700).
Step 4: New starting compound: L-Aspartate <=> beta-Alanine. L-Aspartate <=> beta-Alanine + CO2 (R00489, EC 4.1.1.11). Catalysed by aspartate 1-decarboxylase: panD (ToN1_04730).
Step 5: (R)-Pantoate + beta-Alanine <=> Pantothenate. ATP + (R)-Pantoate + beta-Alanine <=> AMP + Diphosphate + Pantothenate (R02473, EC 6.3.2.1). Catalysed by pantoate--beta-alanine ligase: panC (ToN1_14180).

[Leucine biosynthesis, 2-oxoisovalerate => 2-oxoisocaproate (module M00432, complete in this genome)]
Step 1: 3-Methyl-2-oxobutanoic acid + Acetyl-CoA <=> alpha-Isopropylmalate. alpha-Isopropylmalate + CoA <=> Acetyl-CoA + 3-Methyl-2-oxobutanoic acid + H2O (R01213, EC 2.3.3.13). Catalysed by 2-isopropylmalate synthase: leuA1 (ToN1_13090), leuA2 (ToN1_14420).
Step 2: alpha-Isopropylmalate <=> (2R,3S)-3-Isopropylmalate. alpha-Isopropylmalate <=> 2-Isopropylmaleate + H2O (R03968, EC 4.2.1.33). Catalysed by 3-isopropylmalate/(R)-2-methylmalate dehydratase large subunit: leuC (ToN1_37540); 3-isopropylmalate/(R)-2-methylmalate dehydratase small subunit: leuD (ToN1_37550). Then: (2R,3S)-3-Isopropylmalate <=> 2-Isopropylmaleate + H2O (R04001, EC 4.2.1.33). Catalysed by 3-isopropylmalate/(R)-2-methylmalate dehydratase large subunit: leuC; 3-isopropylmalate/(R)-2-methylmalate dehydratase small subunit: leuD.
Step 3: (2R,3S)-3-Isopropylmalate => 4-Methyl-2-oxopentanoate. (2R,3S)-3-Isopropylmalate + NAD+ <=> (2S)-2-Isopropyl-3-oxosuccinate + NADH + H+ (R04426, EC 1.1.1.85). Catalysed by 3-isopropylmalate dehydrogenase: leuB (ToN1_37560). Then: 4-Methyl-2-oxopentanoate + CO2 <=> (2S)-2-Isopropyl-3-oxosuccinate (R01652). Non-enzymatic.

[dTDP-L-Rha biosynthesis, Glc-1P => dTDP-L-Rha (module M00793, complete in this genome)]
Step 1: D-Glucose 1-phosphate <=> dTDP-glucose. dTTP + D-Glucose 1-phosphate <=> Diphosphate + dTDP-glucose (R02328, EC 2.7.7.24). Catalysed by glucose-1-phosphate thymidylyltransferase: rmlA (ToN1_21470).
Step 2: dTDP-glucose <=> dTDP-4-oxo-6-deoxy-D-glucose. dTDP-glucose <=> dTDP-4-oxo-6-deoxy-D-glucose + H2O (R06513, EC 4.2.1.46). Catalysed by dTDP-glucose 4,6-dehydratase: rmlB (ToN1_21480).
Step 3: dTDP-4-oxo-6-deoxy-D-glucose <=> dTDP-4-dehydro-beta-L-rhamnose (R06514, EC 5.1.3.13). Catalysed by dTDP-4-dehydrorhamnose 3,5-epimerase: rmlC (ToN1_21460).
Step 4: dTDP-4-dehydro-beta-L-rhamnose <=> dTDP-L-rhamnose. dTDP-L-rhamnose + NADP+ <=> dTDP-4-dehydro-beta-L-rhamnose + NADPH + H+ (R02777, EC 1.1.1.133). Catalysed by dTDP-4-dehydrorhamnose reductase: ToN1_17480, rmlD (ToN1_21450).

[Phenylalanine biosynthesis, chorismate => phenylpyruvate => phenylalanine (module M00024, complete in this genome)]
Step 1: Chorismate <=> Prephenate (R01715, EC 5.4.99.5). Catalysed by chorismate mutase / prephenate dehydratase: pheA (ToN1_15280).
Step 2: Prephenate <=> Phenylpyruvate. Prephenate <=> Phenylpyruvate + H2O + CO2 (R01373, EC 4.2.1.51). Catalysed by chorismate mutase / prephenate dehydratase: pheA.
Step 3: Phenylpyruvate <=> L-Phenylalanine. L-Phenylalanine + 2-Oxoglutarate <=> Phenylpyruvate + L-Glutamate (R00694, EC 2.6.1.57, 2.6.1.9). Catalysed by histidinol-phosphate aminotransferase: hisC1, hisC2; aromatic-amino-acid transaminase: aspC (ToN1_10160), pat (ToN1_33760).

[Cysteine biosynthesis, serine => cysteine (module M00021, complete in this genome)]
Step 1: L-Serine <=> O-Acetyl-L-serine. L-Serine + Acetyl-CoA <=> O-Acetyl-L-serine + CoA (R00586, EC 2.3.1.30). Catalysed by serine O-acetyltransferase: cysE (ToN1_09750), ToN1_34760.
Step 2: O-Acetyl-L-serine + Hydrogen sulfide <=> L-Cysteine. O-Acetyl-L-serine + Hydrogen sulfide <=> L-Cysteine + Acetate (R00897, EC 2.5.1.47). Catalysed by cysteine synthase: cysK1 (ToN1_36430), cysK2 (ToN1_42740).

[C5 isoprenoid biosynthesis, non-mevalonate pathway (module M00096, partly present)]
Step 1: D-Glyceraldehyde 3-phosphate + Pyruvate <=> 1-Deoxy-D-xylulose 5-phosphate. Pyruvate + D-Glyceraldehyde 3-phosphate <=> 1-Deoxy-D-xylulose 5-phosphate + CO2 (R05636, EC 2.2.1.7). Catalysed by 1-deoxy-D-xylulose-5-phosphate synthase: dxs (ToN1_11520).
Step 2: 1-Deoxy-D-xylulose 5-phosphate <=> 2-C-Methyl-D-erythritol 4-phosphate. 2-C-Methyl-D-erythritol 4-phosphate + NADP+ <=> 1-Deoxy-D-xylulose 5-phosphate + NADPH + H+ (R05688, EC 1.1.1.267). Catalysed by 1-deoxy-D-xylulose-5-phosphate reductoisomerase: dxr (ToN1_01230).
Step 3: 2-C-Methyl-D-erythritol 4-phosphate <=> 4-(Cytidine 5'-diphospho)-2-C-methyl-D-erythritol. 2-C-Methyl-D-erythritol 4-phosphate + CTP <=> 4-(Cytidine 5'-diphospho)-2-C-methyl-D-erythritol + Diphosphate (R05633, EC 2.7.7.60). Catalysed by 2-C-methyl-D-erythritol 4-phosphate cytidylyltransferase: ispD (ToN1_45610).
Step 4: 4-(Cytidine 5'-diphospho)-2-C-methyl-D-erythritol <=> 2-Phospho-4-(cytidine 5'-diphospho)-2-C-methyl-D-erythritol. 4-(Cytidine 5'-diphospho)-2-C-methyl-D-erythritol + ATP <=> 2-Phospho-4-(cytidine 5'-diphospho)-2-C-methyl-D-erythritol + ADP (R05634, EC 2.7.1.148). Catalysed by 4-diphosphocytidyl-2-C-methyl-D-erythritol kinase: ispE (ToN1_31830).
Step 5: 2-Phospho-4-(cytidine 5'-diphospho)-2-C-methyl-D-erythritol <=> 2-C-Methyl-D-erythritol 2,4-cyclodiphosphate. 2-Phospho-4-(cytidine 5'-diphospho)-2-C-methyl-D-erythritol <=> 2-C-Methyl-D-erythritol 2,4-cyclodiphosphate + CMP (R05637, EC 4.6.1.12). Catalysed by 2-C-methyl-D-erythritol 2,4-cyclodiphosphate synthase: ispF (ToN1_45620).
